PWY-8404 in an organism or community that the file does not name
Subsystem of Mergem of CHO translated to metanetx (mergem v1.1.0) (natJimenez/eukaryo_methods), a genome-scale metabolic model of an organism or community that the file does not name. It holds 11 reactions and 110 genes.

- β-D-fructofuranose + ATP => H+ + β-D-fructofuranose 1-phosphate + ADP in the cytosol. ketohexokinase, encoded by gp_EGV__NINE____FIVE____EIGHT____SIX____TWO______FOUR____SIX______ONE__.
- β-D-fructofuranose 1-phosphate <=> glycerone phosphate + D-glyceraldehyde in the cytosol. fructose-bisphosphate aldolase, encoded by gp_EGW__ONE____ONE____SEVEN____TWO____FIVE______FOUR____SIX______ONE__ or gp_EGW__ONE____FIVE____TWO____THREE____ZERO______FOUR____SIX______ONE__ or gp_EGV__NINE____NINE____FOUR____TWO____EIGHT______FOUR____SIX______ONE__ or gp_EGW__ZERO____ONE____FIVE____NINE____SEVEN______FOUR____SIX______ONE__ or gp_EGW__ZERO____NINE____EIGHT____SIX____SEVEN______FOUR____SIX______ONE__.
- D-glyceraldehyde + ATP => H+ + D-glyceraldehyde 3-phosphate + ADP in the cytosol. glyceraldehyde kinase, encoded by gp_EGW__ONE____FOUR____FOUR____FOUR____FIVE______FOUR____SIX______ONE__.
- D-glyceraldehyde 3-phosphate <=> glycerone phosphate in the cytosol. triose-phosphate isomerase, encoded by gp_EGW__ZERO____ZERO____ZERO____SIX____EIGHT______FOUR____SIX______ONE__ or gp_EGV__NINE____NINE____ZERO____ZERO____FOUR______FOUR____SIX______ONE__ or gp_EGW__ZERO____FIVE____FIVE____SEVEN____FIVE______FOUR____SIX______ONE__ or gp_EGW__ZERO____FOUR____THREE____FIVE____FOUR______FOUR____SIX______ONE__.
- D-glyceraldehyde 3-phosphate + phosphate + NAD+ <=> H+ + 3-phospho-D-glyceroyl phosphate + NADH in the cytosol. glyceraldehyde-3-phosphate dehydrogenase, encoded by gp_EGV__NINE____FIVE____TWO____FOUR____ONE______FOUR____SIX______ONE__ or gp_EGV__NINE____THREE____FIVE____TWO____SEVEN______FOUR____SIX______ONE__ or gp_EGW__ZERO____ZERO____THREE____ONE____ONE______FOUR____SIX______ONE__ or gp_EGW__ONE____ZERO____ZERO____EIGHT____SEVEN______FOUR____SIX______ONE__ or gp_EGW__ZERO____ONE____FIVE____SIX____FIVE______FOUR____SIX______ONE__ or gp_EGV__NINE____TWO____ONE____NINE____SIX______FOUR____SIX______ONE__ or gp_EGV__NINE____ONE____SEVEN____ZERO____ONE______FOUR____SIX______ONE__ or gp_EGV__NINE____SEVEN____FIVE____SIX____NINE______FOUR____SIX______ONE__ or gp_EGV__NINE____THREE____ZERO____NINE____NINE______FOUR____SIX______ONE__ or gp_EGV__NINE____NINE____SIX____THREE____EIGHT______FOUR____SIX______ONE__ or gp_EGW__ZERO____FOUR____THREE____FOUR____SEVEN______FOUR____SIX______ONE__ or gp_EGV__NINE____FOUR____FIVE____TWO____TWO______FOUR____SIX______ONE__ or gp_EGV__NINE____NINE____SIX____SEVEN____EIGHT______FOUR____SIX______ONE__ or gp_EGV__NINE____THREE____SIX____FIVE____NINE______FOUR____SIX______ONE__ or gp_EGV__NINE____FOUR____FIVE____TWO____THREE______FOUR____SIX______ONE__ or gp_EGV__NINE____SIX____SEVEN____ONE____SEVEN______FOUR____SIX______ONE__ or gp_EGV__NINE____TWO____SIX____ONE____THREE______FOUR____SIX______ONE__ or gp_EGW__ZERO____THREE____SEVEN____ZERO____NINE______FOUR____SIX______ONE__ or gp_EGV__NINE____ONE____SEVEN____ZERO____ZERO______FOUR____SIX______ONE__ or gp_EGW__ZERO____ZERO____SEVEN____TWO____ZERO______FOUR____SIX______ONE__ or gp_EGW__ONE____THREE____TWO____EIGHT____FOUR______FOUR____SIX______ONE__ or gp_EGV__NINE____SIX____NINE____NINE____FIVE______FOUR____SIX______ONE__ or gp_EGW__ZERO____FOUR____ONE____FOUR____SEVEN______FOUR____SIX______ONE__ or gp_EGV__NINE____SIX____SEVEN____NINE____TWO______FOUR____SIX______ONE__ or gp_EGV__NINE____EIGHT____THREE____SEVEN____NINE______FOUR____SIX______ONE__ or gp_EGV__NINE____ONE____EIGHT____NINE____FIVE______FOUR____SIX______ONE__ or gp_EGW__ONE____THREE____THREE____FIVE____FIVE______FOUR____SIX______ONE__ or gp_EGW__ONE____ZERO____TWO____ZERO____FIVE______FOUR____SIX______ONE__ or gp_EGW__ZERO____THREE____EIGHT____THREE____THREE______FOUR____SIX______ONE__ or gp_EGV__NINE____ONE____SEVEN____ZERO____SEVEN______FOUR____SIX______ONE__ or gp_EGV__NINE____EIGHT____FIVE____TWO____FOUR______FOUR____SIX______ONE__ or gp_EGW__ZERO____ZERO____ONE____FIVE____NINE______FOUR____SIX______ONE__ or gp_EGV__NINE____THREE____FIVE____TWO____EIGHT______FOUR____SIX______ONE__ or gp_EGV__NINE____EIGHT____THREE____EIGHT____ONE______FOUR____SIX______ONE__ or gp_EGW__ONE____ZERO____SEVEN____NINE____FIVE______FOUR____SIX______ONE__ or gp_EGV__NINE____THREE____FIVE____TWO____SIX______FOUR____SIX______ONE__ or gp_EGW__ZERO____EIGHT____EIGHT____FOUR____FIVE______FOUR____SIX______ONE__ or gp_EGV__NINE____ONE____SEVEN____ZERO____SIX______FOUR____SIX______ONE__ or gp_EGW__ONE____ZERO____TWO____SIX____SIX______FOUR____SIX______ONE__ or gp_EGW__ZERO____NINE____SEVEN____EIGHT____THREE______FOUR____SIX______ONE__ or gp_EGW__ONE____THREE____EIGHT____ZERO____FOUR______FOUR____SIX______ONE__ or gp_EGW__ONE____ZERO____TWO____ZERO____EIGHT______FOUR____SIX______ONE__ or gp_EGW__ZERO____THREE____FIVE____SIX____FIVE______FOUR____SIX______ONE__ or gp_EGW__ZERO____THREE____EIGHT____NINE____SEVEN______FOUR____SIX______ONE__ or gp_EGW__ZERO____ONE____FIVE____ZERO____THREE______FOUR____SIX______ONE__ or gp_EGV__NINE____ONE____EIGHT____NINE____SIX______FOUR____SIX______ONE__ or gp_EGV__NINE____THREE____SIX____FOUR____THREE______FOUR____SIX______ONE__ or gp_EGW__ZERO____NINE____SEVEN____SEVEN____ONE______FOUR____SIX______ONE__ or gp_EGW__ZERO____SEVEN____SEVEN____THREE____SEVEN______FOUR____SIX______ONE__ or gp_EGW__ZERO____SEVEN____SEVEN____TWO____ONE______FOUR____SIX______ONE__ or gp_EGV__NINE____SIX____ZERO____SEVEN____THREE______FOUR____SIX______ONE__ or gp_EGV__NINE____FIVE____NINE____SEVEN____THREE______FOUR____SIX______ONE__ or gp_EGV__NINE____FOUR____SIX____EIGHT____NINE______FOUR____SIX______ONE__ or gp_EGW__ZERO____SEVEN____ONE____EIGHT____ZERO______FOUR____SIX______ONE__ or gp_EGW__ZERO____ONE____EIGHT____ONE____FIVE______FOUR____SIX______ONE__ or gp_EGV__NINE____EIGHT____TWO____ONE____SIX______FOUR____SIX______ONE__ or gp_EGW__ZERO____EIGHT____FIVE____FOUR____FOUR______FOUR____SIX______ONE__ or gp_EGV__NINE____EIGHT____TWO____ONE____SEVEN______FOUR____SIX______ONE__ or gp_EGW__ZERO____ONE____FOUR____ONE____EIGHT______FOUR____SIX______ONE__ or gp_EGW__ZERO____ZERO____FIVE____ZERO____THREE______FOUR____SIX______ONE__ or gp_EGW__ZERO____NINE____SEVEN____SEVEN____ZERO______FOUR____SIX______ONE__ or gp_EGW__ONE____TWO____FOUR____SEVEN____NINE______FOUR____SIX______ONE__ or gp_EGW__ZERO____NINE____SIX____SEVEN____FIVE______FOUR____SIX______ONE__ or gp_EGV__NINE____SEVEN____FIVE____SEVEN____ZERO______FOUR____SIX______ONE__.
- 3-phospho-D-glycerate + ATP <=> 3-phospho-D-glyceroyl phosphate + ADP in the cytosol. phosphoglycerate kinase, encoded by gp_EGW__ZERO____THREE____SEVEN____NINE____THREE______FOUR____SIX______ONE__ or gp_EGW__ZERO____THREE____SEVEN____NINE____TWO______FOUR____SIX______ONE__ or gp_EGW__ZERO____ZERO____THREE____ONE____TWO______FOUR____SIX______ONE__ or gp_EGW__ZERO____FIVE____EIGHT____THREE____THREE______FOUR____SIX______ONE__ or gp_EGW__ZERO____SEVEN____SIX____NINE____THREE______FOUR____SIX______ONE__.
- 2-phospho-D-glycerate <=> 3-phospho-D-glycerate in the cytosol. phosphoglycerate mutase, encoded by gp_EGV__NINE____NINE____TWO____EIGHT____TWO______FOUR____SIX______ONE__ or gp_EGV__NINE____EIGHT____FOUR____ZERO____FOUR______FOUR____SIX______ONE__ or gp_EGW__ZERO____EIGHT____SIX____ONE____NINE______FOUR____SIX______ONE__ or gp_EGV__NINE____THREE____FOUR____SEVEN____FOUR______FOUR____SIX______ONE__ or gp_EGW__ONE____FOUR____ZERO____FIVE____FOUR______FOUR____SIX______ONE__.
- 2-phospho-D-glycerate <=> 3-phospho-D-glycerate in the cytosol. phosphoglycerate mutase, encoded by gp_EGV__NINE____NINE____TWO____EIGHT____TWO______FOUR____SIX______ONE__ or gp_EGV__NINE____EIGHT____FOUR____ZERO____FOUR______FOUR____SIX______ONE__ or gp_EGW__ZERO____EIGHT____SIX____ONE____NINE______FOUR____SIX______ONE__ or gp_EGV__NINE____THREE____FOUR____SEVEN____FOUR______FOUR____SIX______ONE__ or gp_EGW__ONE____FOUR____ZERO____FIVE____FOUR______FOUR____SIX______ONE__.
- D-fructose [extracellular] + H+ [extracellular] => D-fructose [cytosol] + H+ [cytosol]. RXN-23529, no gene assigned.
- 2-phospho-D-glycerate <=> phosphoenolpyruvate + H2O in the cytosol. enolase, encoded by gp_EGW__ONE____FIVE____ZERO____SIX____FIVE______FOUR____SIX______ONE__ or gp_EGV__NINE____TWO____ZERO____TWO____THREE______FOUR____SIX______ONE__ or gp_EGV__NINE____THREE____NINE____FOUR____THREE______FOUR____SIX______ONE__ or gp_EGV__NINE____SIX____FOUR____FOUR____NINE______FOUR____SIX______ONE__ or gp_EGW__ZERO____ONE____SEVEN____ONE____ZERO______FOUR____SIX______ONE__ or gp_EGW__ONE____THREE____SIX____THREE____FOUR______FOUR____SIX______ONE__ or gp_EGW__ONE____THREE____SIX____THREE____THREE______FOUR____SIX______ONE__ or gp_EGW__ZERO____SEVEN____NINE____NINE____SIX______FOUR____SIX______ONE__ or gp_EGW__ZERO____ONE____EIGHT____SEVEN____THREE______FOUR____SIX______ONE__ or gp_EGV__NINE____EIGHT____FIVE____FOUR____EIGHT______FOUR____SIX______ONE__ or gp_EGV__NINE____THREE____ZERO____TWO____THREE______FOUR____SIX______ONE__ or gp_EGW__ONE____THREE____SIX____THREE____TWO______FOUR____SIX______ONE__ or gp_EGV__NINE____EIGHT____ONE____FIVE____FOUR______FOUR____SIX______ONE__ or gp_EGW__ZERO____FIVE____ZERO____FIVE____SIX______FOUR____SIX______ONE__ or gp_EGV__NINE____TWO____NINE____SIX____NINE______FOUR____SIX______ONE__ or gp_EGV__NINE____NINE____FIVE____FIVE____ZERO______FOUR____SIX______ONE__ or gp_EGV__NINE____SIX____SEVEN____ONE____ZERO______FOUR____SIX______ONE__ or gp_EGV__NINE____NINE____FIVE____FIVE____ONE______FOUR____SIX______ONE__.
- H+ + phosphoenolpyruvate + ADP => pyruvate + ATP in the cytosol. pyruvate kinase, encoded by gp_EGW__ZERO____FOUR____FIVE____TWO____FIVE______FOUR____SIX______ONE__ or gp_EGW__ZERO____FOUR____SEVEN____THREE____TWO______FOUR____SIX______ONE__ or gp_EGW__ZERO____NINE____EIGHT____ONE____FOUR______FOUR____SIX______ONE__ or gp_EGW__ONE____FIVE____ONE____TWO____FIVE______FOUR____SIX______ONE__ or gp_EGV__NINE____ONE____NINE____THREE____EIGHT______FOUR____SIX______ONE__ or gp_EGV__NINE____EIGHT____ZERO____SEVEN____SEVEN______FOUR____SIX______ONE__ or gp_EGV__NINE____FOUR____SIX____NINE____EIGHT______FOUR____SIX______ONE__.

Genes: gp_EGW__ZERO____THREE____SEVEN____NINE____THREE______FOUR____SIX______ONE__, gp_EGW__ZERO____THREE____SEVEN____NINE____TWO______FOUR____SIX______ONE__, gp_EGW__ZERO____ZERO____THREE____ONE____TWO______FOUR____SIX______ONE__, gp_EGW__ZERO____FIVE____EIGHT____THREE____THREE______FOUR____SIX______ONE__, gp_EGW__ZERO____SEVEN____SIX____NINE____THREE______FOUR____SIX______ONE__, gp_EGV__NINE____FIVE____EIGHT____SIX____TWO______FOUR____SIX______ONE__, gp_EGV__NINE____NINE____TWO____EIGHT____TWO______FOUR____SIX______ONE__, gp_EGV__NINE____EIGHT____FOUR____ZERO____FOUR______FOUR____SIX______ONE__, gp_EGW__ZERO____EIGHT____SIX____ONE____NINE______FOUR____SIX______ONE__, gp_EGV__NINE____THREE____FOUR____SEVEN____FOUR______FOUR____SIX______ONE__, gp_EGW__ONE____FOUR____ZERO____FIVE____FOUR______FOUR____SIX______ONE__, gp_EGW__ZERO____ZERO____ZERO____SIX____EIGHT______FOUR____SIX______ONE__, gp_EGV__NINE____NINE____ZERO____ZERO____FOUR______FOUR____SIX______ONE__, gp_EGW__ZERO____FIVE____FIVE____SEVEN____FIVE______FOUR____SIX______ONE__, gp_EGW__ZERO____FOUR____THREE____FIVE____FOUR______FOUR____SIX______ONE__, gp_EGW__ONE____FOUR____FOUR____FOUR____FIVE______FOUR____SIX______ONE__, gp_EGW__ONE____FIVE____ZERO____SIX____FIVE______FOUR____SIX______ONE__, gp_EGV__NINE____TWO____ZERO____TWO____THREE______FOUR____SIX______ONE__, gp_EGV__NINE____THREE____NINE____FOUR____THREE______FOUR____SIX______ONE__, gp_EGV__NINE____SIX____FOUR____FOUR____NINE______FOUR____SIX______ONE__, gp_EGW__ZERO____ONE____SEVEN____ONE____ZERO______FOUR____SIX______ONE__, gp_EGW__ONE____THREE____SIX____THREE____FOUR______FOUR____SIX______ONE__, gp_EGW__ONE____THREE____SIX____THREE____THREE______FOUR____SIX______ONE__, gp_EGW__ZERO____SEVEN____NINE____NINE____SIX______FOUR____SIX______ONE__, gp_EGW__ZERO____ONE____EIGHT____SEVEN____THREE______FOUR____SIX______ONE__, gp_EGV__NINE____EIGHT____FIVE____FOUR____EIGHT______FOUR____SIX______ONE__, gp_EGV__NINE____THREE____ZERO____TWO____THREE______FOUR____SIX______ONE__, gp_EGW__ONE____THREE____SIX____THREE____TWO______FOUR____SIX______ONE__, gp_EGV__NINE____EIGHT____ONE____FIVE____FOUR______FOUR____SIX______ONE__, gp_EGW__ZERO____FIVE____ZERO____FIVE____SIX______FOUR____SIX______ONE__, gp_EGV__NINE____TWO____NINE____SIX____NINE______FOUR____SIX______ONE__, gp_EGV__NINE____NINE____FIVE____FIVE____ZERO______FOUR____SIX______ONE__, gp_EGV__NINE____SIX____SEVEN____ONE____ZERO______FOUR____SIX______ONE__, gp_EGV__NINE____NINE____FIVE____FIVE____ONE______FOUR____SIX______ONE__, gp_EGV__NINE____FIVE____TWO____FOUR____ONE______FOUR____SIX______ONE__, gp_EGV__NINE____THREE____FIVE____TWO____SEVEN______FOUR____SIX______ONE__, gp_EGW__ZERO____ZERO____THREE____ONE____ONE______FOUR____SIX______ONE__, gp_EGW__ONE____ZERO____ZERO____EIGHT____SEVEN______FOUR____SIX______ONE__, gp_EGW__ZERO____ONE____FIVE____SIX____FIVE______FOUR____SIX______ONE__, gp_EGV__NINE____TWO____ONE____NINE____SIX______FOUR____SIX______ONE__, gp_EGV__NINE____ONE____SEVEN____ZERO____ONE______FOUR____SIX______ONE__, gp_EGV__NINE____SEVEN____FIVE____SIX____NINE______FOUR____SIX______ONE__, gp_EGV__NINE____THREE____ZERO____NINE____NINE______FOUR____SIX______ONE__, gp_EGV__NINE____NINE____SIX____THREE____EIGHT______FOUR____SIX______ONE__, gp_EGW__ZERO____FOUR____THREE____FOUR____SEVEN______FOUR____SIX______ONE__, gp_EGV__NINE____FOUR____FIVE____TWO____TWO______FOUR____SIX______ONE__, gp_EGV__NINE____NINE____SIX____SEVEN____EIGHT______FOUR____SIX______ONE__, gp_EGV__NINE____THREE____SIX____FIVE____NINE______FOUR____SIX______ONE__, gp_EGV__NINE____FOUR____FIVE____TWO____THREE______FOUR____SIX______ONE__, gp_EGV__NINE____SIX____SEVEN____ONE____SEVEN______FOUR____SIX______ONE__, gp_EGV__NINE____TWO____SIX____ONE____THREE______FOUR____SIX______ONE__, gp_EGW__ZERO____THREE____SEVEN____ZERO____NINE______FOUR____SIX______ONE__, gp_EGV__NINE____ONE____SEVEN____ZERO____ZERO______FOUR____SIX______ONE__, gp_EGW__ZERO____ZERO____SEVEN____TWO____ZERO______FOUR____SIX______ONE__, gp_EGW__ONE____THREE____TWO____EIGHT____FOUR______FOUR____SIX______ONE__, gp_EGV__NINE____SIX____NINE____NINE____FIVE______FOUR____SIX______ONE__, gp_EGW__ZERO____FOUR____ONE____FOUR____SEVEN______FOUR____SIX______ONE__, gp_EGV__NINE____SIX____SEVEN____NINE____TWO______FOUR____SIX______ONE__, gp_EGV__NINE____EIGHT____THREE____SEVEN____NINE______FOUR____SIX______ONE__, gp_EGV__NINE____ONE____EIGHT____NINE____FIVE______FOUR____SIX______ONE__, gp_EGW__ONE____THREE____THREE____FIVE____FIVE______FOUR____SIX______ONE__, gp_EGW__ONE____ZERO____TWO____ZERO____FIVE______FOUR____SIX______ONE__, gp_EGW__ZERO____THREE____EIGHT____THREE____THREE______FOUR____SIX______ONE__, gp_EGV__NINE____ONE____SEVEN____ZERO____SEVEN______FOUR____SIX______ONE__, gp_EGV__NINE____EIGHT____FIVE____TWO____FOUR______FOUR____SIX______ONE__, gp_EGW__ZERO____ZERO____ONE____FIVE____NINE______FOUR____SIX______ONE__, gp_EGV__NINE____THREE____FIVE____TWO____EIGHT______FOUR____SIX______ONE__, gp_EGV__NINE____EIGHT____THREE____EIGHT____ONE______FOUR____SIX______ONE__, gp_EGW__ONE____ZERO____SEVEN____NINE____FIVE______FOUR____SIX______ONE__, gp_EGV__NINE____THREE____FIVE____TWO____SIX______FOUR____SIX______ONE__, gp_EGW__ZERO____EIGHT____EIGHT____FOUR____FIVE______FOUR____SIX______ONE__, gp_EGV__NINE____ONE____SEVEN____ZERO____SIX______FOUR____SIX______ONE__, gp_EGW__ONE____ZERO____TWO____SIX____SIX______FOUR____SIX______ONE__, gp_EGW__ZERO____NINE____SEVEN____EIGHT____THREE______FOUR____SIX______ONE__, gp_EGW__ONE____THREE____EIGHT____ZERO____FOUR______FOUR____SIX______ONE__, gp_EGW__ONE____ZERO____TWO____ZERO____EIGHT______FOUR____SIX______ONE__, gp_EGW__ZERO____THREE____FIVE____SIX____FIVE______FOUR____SIX______ONE__, gp_EGW__ZERO____THREE____EIGHT____NINE____SEVEN______FOUR____SIX______ONE__, gp_EGW__ZERO____ONE____FIVE____ZERO____THREE______FOUR____SIX______ONE__, gp_EGV__NINE____ONE____EIGHT____NINE____SIX______FOUR____SIX______ONE__, gp_EGV__NINE____THREE____SIX____FOUR____THREE______FOUR____SIX______ONE__, gp_EGW__ZERO____NINE____SEVEN____SEVEN____ONE______FOUR____SIX______ONE__, gp_EGW__ZERO____SEVEN____SEVEN____THREE____SEVEN______FOUR____SIX______ONE__, gp_EGW__ZERO____SEVEN____SEVEN____TWO____ONE______FOUR____SIX______ONE__, gp_EGV__NINE____SIX____ZERO____SEVEN____THREE______FOUR____SIX______ONE__, gp_EGV__NINE____FIVE____NINE____SEVEN____THREE______FOUR____SIX______ONE__, gp_EGV__NINE____FOUR____SIX____EIGHT____NINE______FOUR____SIX______ONE__, gp_EGW__ZERO____SEVEN____ONE____EIGHT____ZERO______FOUR____SIX______ONE__, gp_EGW__ZERO____ONE____EIGHT____ONE____FIVE______FOUR____SIX______ONE__, gp_EGV__NINE____EIGHT____TWO____ONE____SIX______FOUR____SIX______ONE__, gp_EGW__ZERO____EIGHT____FIVE____FOUR____FOUR______FOUR____SIX______ONE__, gp_EGV__NINE____EIGHT____TWO____ONE____SEVEN______FOUR____SIX______ONE__, gp_EGW__ZERO____ONE____FOUR____ONE____EIGHT______FOUR____SIX______ONE__, gp_EGW__ZERO____ZERO____FIVE____ZERO____THREE______FOUR____SIX______ONE__, gp_EGW__ZERO____NINE____SEVEN____SEVEN____ZERO______FOUR____SIX______ONE__, gp_EGW__ONE____TWO____FOUR____SEVEN____NINE______FOUR____SIX______ONE__, gp_EGW__ZERO____NINE____SIX____SEVEN____FIVE______FOUR____SIX______ONE__, gp_EGV__NINE____SEVEN____FIVE____SEVEN____ZERO______FOUR____SIX______ONE__, gp_EGW__ONE____ONE____SEVEN____TWO____FIVE______FOUR____SIX______ONE__, gp_EGW__ONE____FIVE____TWO____THREE____ZERO______FOUR____SIX______ONE__, gp_EGV__NINE____NINE____FOUR____TWO____EIGHT______FOUR____SIX______ONE__, gp_EGW__ZERO____ONE____FIVE____NINE____SEVEN______FOUR____SIX______ONE__, gp_EGW__ZERO____NINE____EIGHT____SIX____SEVEN______FOUR____SIX______ONE__, gp_EGW__ZERO____FOUR____FIVE____TWO____FIVE______FOUR____SIX______ONE__, gp_EGW__ZERO____FOUR____SEVEN____THREE____TWO______FOUR____SIX______ONE__, gp_EGW__ZERO____NINE____EIGHT____ONE____FOUR______FOUR____SIX______ONE__, gp_EGW__ONE____FIVE____ONE____TWO____FIVE______FOUR____SIX______ONE__, gp_EGV__NINE____ONE____NINE____THREE____EIGHT______FOUR____SIX______ONE__, gp_EGV__NINE____EIGHT____ZERO____SEVEN____SEVEN______FOUR____SIX______ONE__, gp_EGV__NINE____FOUR____SIX____NINE____EIGHT______FOUR____SIX______ONE__